85962.8 (emmamglass/PATHGENN): Methane metabolism
Organism: Helicobacter pylori 26695
5 reactions and 5 genes.
The model file names no subsystems; reactions are grouped by the subsystem or pathway that their identifiers have in BiGG, VMH, KEGG or MetaCyc, so a group may be only a fragment of its pathway.
The model names genes by KEGG entries, such as hpy:HP0176. These are probably homologs, not this organism's own genes.

reaction | equation | compartment | EC | gene rule | PMID
Fructose-Bisphosphate Aldolase, Putative | Glycerone-phosphate + Glyceraldehyde3-phosphate <-> D-fructose-1,6-bisphosphate | cytosol | 4.1.2.13 | hpy:HP0176 | -
Fructose-1,6-Bisphosphatase, Putative / D-Fructose-1,6-Bisphosphate 1-Phosphohydrolase, Putative / Fbpase, Putative | D-fructose-1,6-bisphosphate + H2O <-> Phosphate + D-fructose-6-phosphate | cytosol | 3.1.3.11 | hpy:HP1385 | -
5,10-methylenetetrahydromethanopterin:glycine hydroxymethyltransferase | H4MPT + L-Serine <-> 5,10-Methylenetetrahydromethanopterin + H2O + Glycine | cytosol | 2.1.2.-, 2.1.2.1 | hpy:HP0183 | -
Formate dehydrogenase (NADP+) | NADP + Formate -> NADPH + CO2 | cytosol | 1.17.1.10, 1.2.1.43 | geb:GM18_3695 | -
Hydrogen:Coenzyme F420 Oxidoreductase | Coenzyme F420 + H+ + H2 <-> Reduced coenzyme F420 | cytosol | 1.12.98.1 | mvo:Mvol_0588 | -